C_difficile_630 (cumbof/muODE): L-carnitine degradation III
Organism: an organism or community that the file does not name
4 reactions and 5 genes.

- NAD + L-Malate -> CO2 + Pyruvate + NADH in the cytosol. (S)-malate:NAD+ oxidoreductase (decarboxylating) (EC 1.1.1.38), encoded by NC_009089_1_1031.
- H+ + Oxaloacetate -> CO2 + Pyruvate in the cytosol. oxaloacetate carboxy-lyase (pyruvate-forming) (EC 1.1.1.40), encoded by NC_009089_1_1031 or NC_009089_1_24 or NC_009089_1_3114 or NC_009089_1_855.
- H2O + NADP + Acetaldehyde -> 2 H+ + NADPH + Acetate in the cytosol. Acetaldehyde:NADP+ oxidoreductase (EC 1.2.1.5), encoded by NC_009089_1_594.
- H2O + NADP + 6-Oxohexanoate <-> 2 H+ + NADPH + Adipate in the cytosol. 6-Oxohexanoate:NADP oxidoreductase (EC 1.2.1.63), encoded by NC_009089_1_594.